Cholesterol metabolism in Escherichia coli p0305293 12
Subsystem of AGORA2 Escherichia coli p0305293 12, a genome-scale metabolic model of Escherichia coli p0305293 12, version 2.01. It holds 4 reactions and 3 genes.

reaction | equation | compartment | EC | gene rule | PMID
Dimethylallyltranstransferase | Dimethylallyl diphosphate + Isopentenyl diphosphate -> Geranyl diphosphate + Diphosphate | cytosol | 2.5.1.1 | ECP030529312_RS03820 and unknown gene and ECP030529312_RS19710 and unknown gene | -
Geranyltranstransferase | Geranyl diphosphate + Isopentenyl diphosphate -> Farnesyl diphosphate + Diphosphate | cytosol | 2.5.1.10 | unknown gene and ECP030529312_RS03820 and unknown gene and ECP030529312_RS19710 | -
Farnesyltranstransferase | Farnesyl diphosphate + Isopentenyl diphosphate -> 2-trans,6-trans,10-trans-geranylgeranyl diphosphate(3-) + Diphosphate | cytosol | 2.5.1.29 | ECP030529312_RS19710 | -
Farnesyltranstransferase (Trans, Trans, Cis-Geranylgeranyl Diphosphate-Generating) | Farnesyl diphosphate + Isopentenyl diphosphate -> Diphosphate + trans,trans,cis-Geranylgeranyl diphosphate | cytosol | 2.5.1.- | ECP030529312_RS02620 | -